A KEGG organism pathway
Organism: Francisella tularensis subsp. holarctica 425 (Prokaryotes > Bacteria > other Gammaproteobacteria > Francisella)
Derived from the reference map by orthology, which does not show that the pathway is active here.

## Reactions
  Acetoacetate <=> (R)-3-Hydroxybutanoate. (R)-3-Hydroxybutanoate + NAD+ <=> Acetoacetate + NADH + H+ (R01361, EC 1.1.1.30). Catalysed by 3-hydroxybutyrate dehydrogenase: CH68_1387.
  Acetoacetate => Acetone. Acetoacetate <=> Acetone + CO2 (R01366, EC 4.1.1.4). Catalysed by acetoacetate decarboxylase: CH68_1385.
  L-Glutamate => 4-Aminobutanoate. L-Glutamate <=> 4-Aminobutanoate + CO2 (R00261, EC 4.1.1.15). Catalysed by glutamate decarboxylase: CH68_2018.
  Succinate <=> Fumarate. Quinone + Succinate <=> Hydroquinone + Fumarate (R02164, EC 1.3.5.1). Catalysed by succinate dehydrogenase flavoprotein subunit: sdhA (CH68_1939); succinate dehydrogenase iron-sulfur subunit: CH68_1938; succinate dehydrogenase cytochrome b subunit: sdhC (CH68_1941); succinate dehydrogenase membrane anchor subunit: sdhD (CH68_1940).
  Pyruvate => (S)-2-Acetolactate. (S)-2-Acetolactate + CO2 <=> 2 Pyruvate (R00226, EC 2.2.1.6). Catalysed by acetolactate synthase I/II/III large subunit: CH68_982; acetolactate synthase I/III small subunit: CH68_984.
  (S)-3-Hydroxybutanoyl-CoA <=> Acetoacetyl-CoA. (S)-3-Hydroxybutanoyl-CoA + NAD+ <=> Acetoacetyl-CoA + NADH + H+ (R01975, EC 1.1.1.35). Catalysed by 3-hydroxyacyl-CoA dehydrogenase: CH68_631.

This pathway is Butanoate metabolism - Francisella tularensis subsp. holarctica 425.
KEGG pathway ftz00650
Class: Metabolism > Carbohydrate metabolism
